Biosynthesis of type II polyketide products in Desulfococcus oleovorans (strain DSM 6200 / Hxd3)
Subsystem of Path2Models BMID000000141796, a genome-scale metabolic model of Desulfococcus oleovorans (strain DSM 6200 / Hxd3). It holds 1 reaction and 4 genes.
The model assigns no subsystems; reactions are grouped by the KEGG pathway of their KEGG reaction, so a group may be only a fragment of its pathway. Arrows are two-way because the pipeline did not curate directions.

1. FMNH2:NAD+ oxidoreductase (MNXR55427_i), EC 1.5.1.-, 1.5.1.29, 1.5.1.39, 1.5.1.41, 1.5.1.42
   2 H(+) + NADH(2-) + flavin mononucleotide ⇌ FMNH2 + NAD(+)  (intracellular)
   Genes: MetaCyc_GHF3_1478_MONOMER or MetaCyc_GHF3_1519_MONOMER or MetaCyc_GHF3_1629_MONOMER or MetaCyc_GHF3_2172_MONOMER

Genes: MetaCyc_GHF3_1478_MONOMER, MetaCyc_GHF3_1519_MONOMER, MetaCyc_GHF3_1629_MONOMER, MetaCyc_GHF3_2172_MONOMER